Reactions with no subsystem in Pseudomonas aeruginosa (strain ATCC 15692 / PAO1 / 1C / PRS 101 / LMG 12228) (part 3 of 4)
Subsystem of Path2Models BMID000000140909, a genome-scale metabolic model of Pseudomonas aeruginosa (strain ATCC 15692 / PAO1 / 1C / PRS 101 / LMG 12228). It holds 516 reactions and 468 genes.

260. MNXR20414_i, EC 1.3.8.6
   CO(2) + crotonoyl-CoA(4-) + a reduced electron-transfer flavoprotein <-> an oxidized electron-transfer flavoprotein + glutaryl-CoA(5-)  (intracellular)
   Genes: MetaCyc_GCXG_628_MONOMER

261. MNXR62459_i, EC 1.3.8.7
   an oxidized electron-transfer flavoprotein + a medium-chain 2,3,4-saturated fatty acyl CoA <-> a reduced electron-transfer flavoprotein + a medium-chain trans-2,3-dehydroacyl-CoA  (intracellular)
   Genes: MetaCyc_GCXG_688_MONOMER or MetaCyc_GCXG_689_MONOMER or MetaCyc_GCXG_690_MONOMER or MetaCyc_GCXG_937_MONOMER or MetaCyc_GCXG_1073_MONOMER or MetaCyc_GCXG_1221_MONOMER or MetaCyc_GCXG_1223_MONOMER or MetaCyc_GCXG_1390_MONOMER or MetaCyc_GCXG_1487_MONOMER or MetaCyc_GCXG_1740_MONOMER or MetaCyc_GCXG_1838_MONOMER or MetaCyc_GCXG_2762_MONOMER or MetaCyc_GCXG_2764_MONOMER or MetaCyc_GCXG_3034_MONOMER or MetaCyc_GCXG_3833_MONOMER or MetaCyc_GCXG_4214_MONOMER or MetaCyc_GCXG_4441_MONOMER or MetaCyc_GCXG_4690_MONOMER or MetaCyc_GCXG_5259_MONOMER or MetaCyc_GCXG_5274_MONOMER or MetaCyc_GCXG_5275_MONOMER or MetaCyc_GCXG_5300_MONOMER or MetaCyc_GCXG_5470_MONOMER

262. MNXR20180_i, EC 1.3.8.1
   crotonoyl-CoA(4-) + a reduced electron-transfer flavoprotein <-> an oxidized electron-transfer flavoprotein + butanoyl-CoA  (intracellular)

263. MNXR20309_i, EC 1.5.8.4
   H2O + an oxidized electron-transfer flavoprotein + N,N-dimethylglycine zwitterion <-> a reduced electron-transfer flavoprotein + sarcosine + formaldehyde  (intracellular)

264. methanol:hydrogen-peroxide oxidoreductase, EC 1.11.1.21, 1.11.1.6, 1.11.1.7
   2 H2O + formaldehyde <-> methanol + hydrogen peroxide  (intracellular)
   Genes: katE or katA or katB
   KEGG R00602

265. MNXR64061_i, EC 6.4.1.3
   H(+) + 2-carboxyl-cerotoyl-CoA <-> hexacosanoyl-CoA + CO(2)  (intracellular)

266. MNXR62024_i, EC 1.3.8.-
   H(+) + isobutyryl-CoA + FAD <-> H(+) + FADH2 + methylacrylyl-CoA  (intracellular)

267. MNXR62029_i, EC 4.2.1.17
   H2O + methylacrylyl-CoA <-> 3-hydroxy-2-methylpropanoyl-CoA(4-)  (intracellular)
   Genes: MetaCyc_GCXG_936_MONOMER or MetaCyc_GCXG_1443_MONOMER or MetaCyc_GCXG_1836_MONOMER or MetaCyc_GCXG_1955_MONOMER or MetaCyc_GCXG_2034_MONOMER or MetaCyc_GCXG_3063_MONOMER or MetaCyc_GCXG_3666_MONOMER or MetaCyc_GCXG_3831_MONOMER

268. 3-Hydroxy-2-methylpropanoyl-CoA hydrolase, EC 3.1.2.4
   H(+) + CoA + 3-hydroxy-2-isobutyrate <-> 3-hydroxy-2-methylpropanoyl-CoA(4-) + H2O  (intracellular)
   KEGG R03352

269. MNXR9877_i, EC 3.6.1.18, 3.6.1.22, 3.6.1.9
   2 H(+) + AMP + NMNH <-> NADH(2-) + H2O  (intracellular)
   Genes: MetaCyc_GCXG_2036_MONOMER

270. MNXR61936_i, EC 1.3.1.76
   2 H(+) + NADH(2-) + sirohydrochlorin <-> H(+) + precorrin-2(7-) + NAD(+)  (intracellular)
   Genes: MetaCyc_GCXG_2827_MONOMER

271. MNXR4115_i, EC 2.1.1.130
   H(+) + precorrin-3A(7-) + S-adenosyl-L-homocysteine <-> S-adenosyl-L-methionine + precorrin-2(7-)  (intracellular)
   Genes: MetaCyc_GCXG_3127_MONOMER

272. MNXR6043_i, EC 2.1.1.107
   S-adenosyl-L-homocysteine + precorrin-2(7-) <-> S-adenosyl-L-methionine + precorrin-1(8-)  (intracellular)
   Genes: MetaCyc_GCXG_2827_MONOMER

273. S-adenosyl-L-methionine:tRNA 5-methylaminomethyl-2-thiouridine methyltransferase, EC 2.1.1.61
   H(+) + S-adenosyl-L-homocysteine + tRNA containing 5-methylaminomethyl-2-thiouridylate <-> S-adenosyl-L-methionine + a tRNA containing 5-aminomethyl-2-thiouridine  (intracellular)
   Genes: MetaCyc_GCXG_3696_MONOMER
   KEGG R00601

274. MNXR21778_i, EC 2.1.1.-
   S-adenosyl-L-methionine + phenazine-1-carboxylate <-> 5-methyl-phenazine-1-carboxylate + S-adenosyl-L-homocysteine  (intracellular)
   Genes: MetaCyc_GCXG_4451_MONOMER

275. MNXR64212_i, EC 2.1.1.35
   H(+) + S-adenosyl-L-homocysteine + a tRNA containing 5-methyluridine54 <-> S-adenosyl-L-methionine + a tRNA uridine54  (intracellular)
   Genes: MetaCyc_GCXG_4990_MONOMER

276. MNXR1632_i, EC 2.1.1.64
   H(+) + S-adenosyl-L-homocysteine + ubiquinol-8 <-> S-adenosyl-L-methionine + 3-demethylubiquinol-8  (intracellular)
   Genes: MetaCyc_GCXG_3405_MONOMER

277. MNXR9218_i, EC 2.1.1.195
   2 H(+) + S-adenosyl-L-homocysteine + cobalt-precorrin-6A <-> S-adenosyl-L-methionine + cobalt-precorrin-5B  (intracellular)
   Genes: MetaCyc_GCXG_3131_MONOMER

278. MNXR36765_i, EC 2.1.1.131
   2 H(+) + precorrin-4(8-) + S-adenosyl-L-homocysteine <-> S-adenosyl-L-methionine + precorrin-3B  (intracellular)
   Genes: MetaCyc_GCXG_3126_MONOMER

279. MNXR57388_i, EC 2.1.1.173
   H(+) + N2-methylguanine2445 in 23S rRNA + S-adenosyl-L-homocysteine <-> guanine2445 in 23S rRNA + S-adenosyl-L-methionine  (intracellular)
   Genes: MetaCyc_GCXG_3274_MONOMER

280. MNXR19361_i, EC 2.1.1.77
   H(+) + S-adenosyl-L-homocysteine + a protein L-β-isoaspartate α-methyl ester <-> S-adenosyl-L-methionine + a [protein]-L-β-isoaspartate  (intracellular)
   Genes: MetaCyc_GCXG_3865_MONOMER

281. TRNA-GUANINE-N1--METHYLTRANSFERASE-RXN
   polynucleotide + S-adenosyl-L-methionine <-> S-adenosyl-L-homocysteine + tRNA containing N1-methylguanine:  (intracellular)
   Genes: MetaCyc_GCXG_3984_MONOMER

282. MNXR21510_i, EC 1.1.1.100
   H(+) + a 3-oxo-pimelyl-[acp] methyl ester + NADPH <-> a 3R-hydroxypimelyl-[acp] methyl ester + NADP(+)  (intracellular)

283. MNXR21511_i, EC 4.2.1.59
   a 3R-hydroxypimelyl-[acp] methyl ester <-> an enoylpimelyl-[acp] methyl ester + H2O  (intracellular)

284. MNXR20300_i, EC 1.3.1.34
   H(+) + trans-Δ2, cis-Δ4-decadienoyl-CoA + NADPH <-> NADP(+) + trans-dec-2-enoyl-CoA  (intracellular)
   Genes: MetaCyc_GCXG_3318_MONOMER or MetaCyc_GCXG_5092_MONOMER

285. MNXR23864_i, EC 1.1.1.100
   H(+) + NADPH + a 3-oxo-hexanoyl-[acp] <-> an (R)-3-hydroxyhexanoyl-[acp] + NADP(+)  (intracellular)

286. MNXR23861_i, EC 1.1.1.100
   H(+) + NADPH + an acetoacetyl-[acp] <-> NADP(+) + a (R)-3-hydroxybutanoyl-[acp]  (intracellular)

287. MNXR37480_i
   a DsrEFH complex + a perthiol <-> [DsrEFH complex] persulfide + holo-[acyl-carrier protein]  (intracellular)

288. MNXR21810_i
   a DsrEFH complex + [DsrC] persulfide <-> [DsrEFH complex] persulfide + a DsrC sulfur carrier protein  (intracellular)

289. MNXR14429_i, EC 3.1.3.2, 3.6.1.29, 3.6.1.5
   H(+) + 2 H(+) + UMP(2-) + 2 phosphate <-> UTP (3-) + 2 H2O  (intracellular)

290. MNXR19589_i, EC 2.7.7.64
   diphosphate(3-) + UDP-sugar <-> UTP (3-) + a sugar-1-phosphate  (intracellular)

291. MNXR24364_i
   H2O + an oxidized flavodoxin + dUTP(3-) <-> UTP (3-) + a reduced flavodoxin  (intracellular)

292. MNXR24366_i
   H2O + dGTP(3-) + an oxidized flavodoxin <-> a reduced flavodoxin + GTP  (intracellular)

293. MNXR24365_i
   H2O + dATP + an oxidized flavodoxin <-> ATP + a reduced flavodoxin  (intracellular)

294. MNXR62120_i
   H2O + 2'-deoxyribonucleoside triphosphate + an oxidized flavodoxin <-> a reduced flavodoxin + ribonucleoside triphosphate  (intracellular)
   Genes: MetaCyc_GCXG_2133_MONOMER

295. MNXR24363_i
   H2O + dCTP(3-) + an oxidized flavodoxin <-> a reduced flavodoxin + CTP(3-)  (intracellular)

296. MNXR63849_i, EC 2.7.7.43
   H(+) + diphosphate(3-) + CMP-N-acetyl-beta-neuraminate <-> CTP(3-) + N-acetylneuraminate  (intracellular)

297. MNXR62044_i, EC 2.5.1.56
   H2O + N-acetyl-alpha-D-mannosamine + phosphoenolpyruvate <-> phosphate + N-acetylneuraminate  (intracellular)

298. MNXR9881_i, EC 3.6.1.5
   2 H2O + CTP(3-) <-> H(+) + 2 H(+) + CMP + 2 phosphate  (intracellular)

299. MNXR63932_i, EC 2.7.7.41
   H(+) + a 1,2-diacylglycerol-3-phosphate + CTP(3-) <-> diphosphate(3-) + a CDP-2,3,4-saturated-diacylglycerol  (intracellular)
   Genes: MetaCyc_GCXG_2748_MONOMER or MetaCyc_GCXG_3892_MONOMER

300. MNXR63935_i, EC 2.5.1.75
   Dimethylallyl diphosphate + polynucleotide <-> diphosphate(3-) + a tRNA containing N6-dimethylallyladenosine  (intracellular)
   Genes: MetaCyc_GCXG_5225_MONOMER

301. MNXR22621_i
   cis-prenyl-tRNA <-> a tRNA containing N6-dimethylallyladenosine  (intracellular)

302. MNXR2041_i, EC 6.2.1.2, 6.2.1.3
   diphosphate(3-) + AMP + octanoyl-CoA(4-) <-> CoA + ATP + octanoate  (intracellular)
   Genes: MetaCyc_GCXG_4440_MONOMER

303. MNXR62071_i, EC 2.7.7.19
   ATP + messenger RNA <-> diphosphate(3-) + messenger RNA  (intracellular)
   Genes: MetaCyc_GCXG_5001_MONOMER

304. MNXR61858_i, EC 6.2.1.3
   diphosphate(3-) + AMP + a 2,3,4-saturated fatty acyl CoA <-> CoA + ATP + a 2,3,4-saturated fatty acid  (intracellular)
   Genes: MetaCyc_GCXG_3535_MONOMER or MetaCyc_GCXG_3536_MONOMER or MetaCyc_GCXG_4166_MONOMER or MetaCyc_GCXG_4440_MONOMER

305. MNXR64197_i, EC 3.1.2.2
   H2O + a 2,3,4-saturated fatty acyl CoA <-> H(+) + CoA + a 2,3,4-saturated fatty acid  (intracellular)
   Genes: MetaCyc_GCXG_3079_MONOMER or MetaCyc_GCXG_4184_MONOMER

306. RXN-9917
   oleate + CoA + ATP <-> acyl-CoA + diphosphate(3-) + AMP  (intracellular)

307. MNXR22988_i, EC 6.2.1.3
   diphosphate(3-) + AMP + acyl-CoA <-> CoA + ATP + oleate  (intracellular)
   Genes: MetaCyc_GCXG_3116_MONOMER or MetaCyc_GCXG_3535_MONOMER or MetaCyc_GCXG_3536_MONOMER or MetaCyc_GCXG_4166_MONOMER or MetaCyc_GCXG_4440_MONOMER

308. GTP:GTP guanylyltransferase, EC 2.7.7.65
   2 diphosphate(3-) + c-di-GMP(2-) <-> 2 GTP  (intracellular)
   Genes: MetaCyc_GCXG_1323_MONOMER
   KEGG R08057

309. MNXR36946_i, EC 3.6.1.19
   H2O + ribonucleoside triphosphate <-> H(+) + diphosphate(3-) + a nucleoside monophosphate  (intracellular)
   Genes: MetaCyc_GCXG_1134_MONOMER

310. MNXR61639_i, EC 3.1.13.3
   H2O + oligonucleotide <-> a nucleoside monophosphate  (intracellular)
   Genes: MetaCyc_GCXG_5231_MONOMER

311. MNXR38001_i, EC 3.1.13.5
   a tRNA precursor with a 5' extension and a short 3' extension <-> a tRNA precursor with a 5' extension + a nucleoside monophosphate  (intracellular)

312. MNXR37944_i, EC 3.1.13.1
   a tRNA precursor with a 5' extension and a long 3' trailer <-> a tRNA precursor with a 5' extension + a nucleoside monophosphate  (intracellular)

313. MNXR24308_i, EC 3.1.26.5
   a tRNA precursor with a 5' extension <-> a single-stranded RNA + an uncharged tRNA  (intracellular)

314. MNXR19663_i, EC 3.1.26.3
   RNase III mRNA processing substrate <-> RNase III processing product mRNA + 2 a single-stranded RNA  (intracellular)
   Genes: MetaCyc_GCXG_961_MONOMER

315. MNXR19661_i, EC 3.1.26.12
   RNase E degradation substrate mRNA <-> a single-stranded RNA  (intracellular)
   Genes: MetaCyc_GCXG_3201_MONOMER

316. MNXR19665_i, EC 3.1.26.5
   a tRNA precursor with a 5' extension and a short 3' extension <-> a single-stranded RNA + a tRNA precursor with a short 3' extension  (intracellular)
   Genes: MetaCyc_GCXG_5860_MONOMER

317. MNXR38000_i, EC 2.7.7.56
   ribonucleoside diphosphate + an uncharged tRNA <-> a tRNA precursor with a short 3' extension + phosphate  (intracellular)

318. MNXR38002_i, EC 3.1.13.5
   a tRNA precursor with a short 3' extension <-> an uncharged tRNA + a nucleoside monophosphate  (intracellular)

319. MNXR37998_i, EC 3.1.13.1
   a tRNA precursor with a 5' extension and a long 3' trailer <-> a tRNA precursor with a 5' extension and a short 3' extension + a nucleoside monophosphate  (intracellular)

320. MNXR24313_i, EC 3.1.26.12
   a polycistronic tRNA precursor <-> a tRNA precursor with a 5' extension and a short 3' extension + a polycistronic tRNA precursor  (intracellular)

321. MNXR37999_i, EC 2.7.7.56
   ribonucleoside diphosphate + a tRNA precursor with a 5' extension <-> a tRNA precursor with a 5' extension and a short 3' extension + phosphate  (intracellular)

322. MNXR24306_i, EC 3.1.26.12
   a polycistronic tRNA precursor <-> a polycistronic tRNA precursor + a tRNA precursor with a 5' extension and a long 3' trailer  (intracellular)

323. MNXR36846_i, EC 3.1.11.2
   DNA <-> DNA + a nucleoside monophosphate  (intracellular)
   Genes: MetaCyc_GCXG_2757_MONOMER

324. MNXR61637_i, EC 3.1.11.6
   H2O + single-stranded DNA <-> a single-stranded oligodeoxyribonucleotide + a nucleoside monophosphate  (intracellular)
   Genes: MetaCyc_GCXG_4018_MONOMER or MetaCyc_GCXG_4284_MONOMER

325. MNXR61640_i, EC 3.1.13.5
   a nucleoside monophosphate + polynucleotide <-> a tRNA precursor  (intracellular)
   Genes: MetaCyc_GCXG_1497_MONOMER

326. MNXR61738_i, EC 3.2.2.21
   DNA + an alkylated nucleobase <-> an alkylated DNA + H2O  (intracellular)
   Genes: MetaCyc_GCXG_1893_MONOMER or MetaCyc_GCXG_4252_MONOMER

327. Deoxynucleoside triphosphate:DNA deoxynucleotidyltransferase, EC 2.7.7.31, 2.7.7.49, 2.7.7.7
   2'-deoxyribonucleoside triphosphate + DNA <-> diphosphate(3-) + DNA  (intracellular)
   Genes: MetaCyc_GCXG_181_MONOMER or MetaCyc_GCXG_858_MONOMER or MetaCyc_GCXG_1122_MONOMER or MetaCyc_GCXG_2029_MONOMER or MetaCyc_GCXG_2099_MONOMER or MetaCyc_GCXG_3186_MONOMER or MetaCyc_GCXG_3466_MONOMER or MetaCyc_GCXG_3881_MONOMER or MetaCyc_GCXG_4074_MONOMER or MetaCyc_GCXG_4231_MONOMER or MetaCyc_GCXG_5784_MONOMER
   KEGG R00379

328. MNXR36914_i, EC 3.2.2.23
   DNA + 2,6-diamino-5-formamido-4-hydroxypyrimidine <-> a DNA containing ring-opened 7-methylguanine + H2O  (intracellular)
   Genes: MetaCyc_GCXG_538_MONOMER

329. MNXR20777_i, EC 6.5.1.4
   diphosphate(3-) + Cyclic-Phosphate-Terminated-RNAs + AMP <-> 3-Prime-Phosphate-Terminated-RNAs + ATP  (intracellular)
   Genes: MetaCyc_GCXG_4846_MONOMER

330. MNXR63945_i, EC 3.1.7.2
   H(+) + diphosphate(3-) + GTP <-> H(+) + guanosine 3'-diphosphate 5'-triphosphate + H2O  (intracellular)

331. MNXR21418_i, EC 2.7.7.80
   a carboxy-adenylated small subunit of molybdopterin synthase + diphosphate(3-) <-> a small subunit of molybdopterin synthase + ATP  (intracellular)

332. MNXR63500_i, EC 2.8.1.12
   2 a small subunit of molybdopterin synthase + molybdopterin(3-) <-> 2 a thiocarboxylated small subunit of molybdopterin synthase + precursor Z + H2O  (intracellular)

333. RXN-11362
   a carboxy-adenylated small subunit of molybdopterin synthase + an [L-cysteine desulfurase]-S-sulfanyl-L-cysteine <-> a thiocarboxylated small subunit of molybdopterin synthase + an L-cysteine desulfurase + AMP  (intracellular)

334. MNXR24160_i, EC 2.8.1.7
   L-cysteine zwitterion + an L-cysteine desulfurase <-> L-alanine zwitterion + an [L-cysteine desulfurase]-S-sulfanyl-L-cysteine  (intracellular)
   Genes: MetaCyc_GCXG_4055_MONOMER

335. MNXR49832_i, EC 2.8.1.7
   L-cysteine zwitterion + a [ThiI sulfur-carrier protein]-L-cysteine <-> a [ThiI sulfur-carrier protein]-S-sulfanylcysteine + L-alanine zwitterion  (intracellular)

336. MNXR24016_i
   a ThiI sulfur-carrier protein + AMP + a thiocarboxy-adenylated-[ThiS-Protein] <-> a [ThiI sulfur-carrier protein]-S-sulfanylcysteine + a carboxy-adenylated-[ThiS sulfur-carrier protein]  (intracellular)

337. RXN0-2061
   UDP-N-acetylmuramoyl-L-alanyl-D-glutamyl-meso-2,6-diaminoheptanedioate-D-alanine(4-) + H2O <-> L-alanine zwitterion + UDP-N-acetylmuramoyl-L-alanyl-D-gamma-glutamyl-meso-2,6-diaminoheptanedioate(4-)  (intracellular)
   Genes: MetaCyc_GCXG_5481_MONOMER

338. MNXR56026_i, EC 6.3.2.-
   H(+) + UDP-N-acetylmuramoyl-L-alanyl-D-gamma-glutamyl-meso-2,6-diaminoheptanedioate(4-) + ADP + phosphate <-> ATP + UDP-N-acetyl-alpha-D-muramate + L-Ala-D-Glu-meso-A2pm  (intracellular)
   Genes: MetaCyc_GCXG_4262_MONOMER

339. MNXR9544_i, EC 4.1.99.18
   diphosphate(3-) + precursor Z <-> GTP  (intracellular)
   Genes: MetaCyc_GCXG_2316_MONOMER or MetaCyc_GCXG_4924_MONOMER

340. MNXR63502_i, EC 2.7.7.75
   H(+) + ATP + molybdopterin(3-) <-> diphosphate(3-) + adenylyl-molybdopterin  (intracellular)

341. adenylyl-molybdopterin:molybdate molybdate transferase (AMP-forming), EC 2.10.1.1
   H(+) + molybdic acid + adenylyl-molybdopterin <-> 3 H(+) + AMP + H2O + MoO2-molybdopterin cofactor  (intracellular)
   KEGG R09735

342. diphosphate phosphohydrolase, EC 3.6.1.1
   H(+) + 2 phosphate <-> diphosphate(3-) + H2O  (intracellular)
   Genes: MetaCyc_GCXG_4273_MONOMER
   KEGG R00004

343. MNXR62077_i, EC 6.2.1.17
   diphosphate(3-) + AMP + propanoyl-CoA <-> CoA + ATP + propionate  (intracellular)

344. MNXR55232_i
   2-Amino-4-hydroxy-6-hydroxymethyl-7,8-dihydropteridine diphosphate + 4-(β-D-ribofuranosyl)aminobenzene-5'-phosphate <-> 2 H(+) + diphosphate(3-) + 7,8-H2pterin-6-yl-methyl-4-(β-D-ribofuranosyl)aminobenzene 5'-phosphate  (intracellular)
   Genes: MetaCyc_GCXG_5026_MONOMER

345. MNXR23630_i, EC 2.7.7.66
   diphosphate(3-) + a malonate decarboxylase holo-[acyl-carrier-protein] <-> a malonate decarboxylase apo-[acyl-carrier protein] + 2'-(5''-triphosphoribosyl)-3'-dephospho-CoA  (intracellular)
   Genes: MetaCyc_GCXG_393_MONOMER

346. ATP:3'-dephospho-CoA 5-triphosphoribosyltransferase, EC 2.7.8.25
   adenine + 2'-(5''-triphosphoribosyl)-3'-dephospho-CoA <-> ATP + 3'-dephospho-CoA(2-)  (intracellular)
   Genes: MetaCyc_GCXG_389_MONOMER
   KEGG R09675

347. MNXR14612_i, EC 2.7.7.48, 2.7.7.6
   diphosphate(3-) + RNA <-> RNA + ribonucleoside triphosphate  (intracellular)
   Genes: MetaCyc_GCXG_4480_MONOMER or MetaCyc_GCXG_4511_MONOMER or MetaCyc_GCXG_4512_MONOMER or MetaCyc_GCXG_5622_MONOMER

348. MNXR17217_i, EC 2.7.7.56, 2.7.7.8
   RNA + ribonucleoside diphosphate <-> RNA + phosphate  (intracellular)
   Genes: MetaCyc_GCXG_5619_MONOMER

349. ATP:nucleoside-diphosphate phosphotransferase, EC 2.7.4.6
   H(+) + ATP + ribonucleoside diphosphate <-> ribonucleoside triphosphate + ADP  (intracellular)
   Genes: MetaCyc_GCXG_4048_MONOMER
   KEGG R00331

350. MNXR24870_i, EC 2.7.7.59
   diphosphate(3-) + a uridylylated PII protein <-> a PII protein + UTP (3-)  (intracellular)
   Genes: MetaCyc_GCXG_3899_MONOMER

351. MNXR64187_i, EC 6.2.1.5
   ADP + phosphate + succinyl-CoA <-> CoA + succinate(2-) + ATP  (intracellular)

352. MNXR64155_i, EC 2.8.3.5
   acetoacetate + succinyl-CoA <-> succinate(2-) + acetoacetyl-CoA  (intracellular)

353. MNXR61851_i, EC 2.3.1.9
   CoA + acetoacetyl-CoA <-> 2 acetyl-CoA(4-)  (intracellular)
   Genes: MetaCyc_GCXG_1217_MONOMER or MetaCyc_GCXG_1943_MONOMER or MetaCyc_GCXG_2214_MONOMER or MetaCyc_GCXG_3829_MONOMER or MetaCyc_GCXG_5062_MONOMER

354. MNXR62504_i, EC 2.3.1.-
   CoA + 5-methyl-3-oxo-4-hexenoyl-CoA <-> acetyl-CoA(4-) + 3-methylcrotonyl-CoA  (intracellular)

355. MNXR55229_i
   3 H(+) + acetyl-CoA(4-) + 3-hydroxyadipyl-CoA <-> CoA + 2-[(1R,6S)-1,6-dihydroxycyclohexa-2,4-dien-1-yl]acetyl-coA + 2 H2O  (intracellular)
   Genes: MetaCyc_GCXG_935_MONOMER or MetaCyc_GCXG_1222_MONOMER or MetaCyc_GCXG_2985_MONOMER or MetaCyc_GCXG_4583_MONOMER or MetaCyc_GCXG_5260_MONOMER

356. MNXR20296_i, EC 2.3.1.57
   H(+) + CoA + Aliphatic-N-Acetyl-Diamines <-> an aliphatic α,ω-diamine + acetyl-CoA(4-)  (intracellular)
   Genes: MetaCyc_GCXG_4356_MONOMER

357. MNXR21332_i, EC 2.3.1.16
   CoA + 4-hydroxybenzoyl-acetyl-CoA <-> acetyl-CoA(4-) + 4-hydroxybenzoyl-CoA(4-)  (intracellular)
   Genes: MetaCyc_GCXG_1217_MONOMER

358. MNXR4886_i, EC 2.3.1.57
   H(+) + CoA + N(1)-acetylspermidine <-> spermidine(3+) + acetyl-CoA(4-)  (intracellular)

359. MNXR61995_i, EC 2.3.1.16
   CoA + 3-oxo-fatty acyl-CoA(4-) <-> acetyl-CoA(4-) + a 2,3,4-saturated fatty acyl CoA  (intracellular)
   Genes: MetaCyc_GCXG_408_MONOMER or MetaCyc_GCXG_2765_MONOMER or MetaCyc_GCXG_3163_MONOMER or MetaCyc_GCXG_3694_MONOMER or MetaCyc_GCXG_4167_MONOMER

360. TDPFUCACTRANS-RXN.c, EC 2.3.1.-, 2.3.1.210
   H(+) + CoA + dTDP-4-acetamido-4,6-dideoxy-D-galactose <-> dTDP-4-amino-4,6-dideoxy-D-galactose + acetyl-CoA(4-)  (intracellular)
   KEGG R10142

361. Acetyl-CoA:chloramphenicol O3-acetyltransferase, EC 2.3.1.28
   CoA + chloramphenicol 3-acetate <-> acetyl-CoA(4-) + chloramphenicol  (intracellular)
   Genes: MetaCyc_GCXG_895_MONOMER
   KEGG R03065

362. MNXR64196_i, EC 2.3.1.117
   H2O + (S)-2,3,4,5-tetrahydrodipicolinate(2-) + succinyl-CoA <-> CoA + L-2-succinylamino-6-oxoheptanedioate(3-)  (intracellular)
   Genes: MetaCyc_GCXG_3907_MONOMER

363. MNXR61879_i, EC 2.3.1.109
   H(+) + CoA + N(2)-(3-carboxylatopropionyl)-L-arginine(1-) <-> L-argininium(1+) + succinyl-CoA  (intracellular)
   Genes: MetaCyc_GCXG_1091_MONOMER or MetaCyc_GCXG_1092_MONOMER

364. MNXR61613_i, EC 2.7.3.9
   pyruvate + 3'-phospho-L-histidine <-> a [protein]-L-histidine + phosphoenolpyruvate  (intracellular)
   Genes: MetaCyc_GCXG_518_MONOMER

365. MNXR63944_i, EC 2.8.1.-
   H(+) + thioredoxin disulfide + HSO(3)(-) + hydrogen sulfide <-> thioredoxin + trioxidosulfanidosulfate(1-)  (intracellular)
   Genes: MetaCyc_GCXG_773_MONOMER or MetaCyc_GCXG_2818_MONOMER

366. 2'-Deoxyribonucleoside diphosphate:oxidized-thioredoxin 2'-oxidoreductase, EC 1.17.4.1
   thioredoxin + ribonucleoside diphosphate <-> thioredoxin disulfide + H2O + 2'-deoxyribonucleoside diphosphate  (intracellular)
   Genes: MetaCyc_GCXG_1358_MONOMER or MetaCyc_GCXG_1359_MONOMER
   KEGG R04294

367. MNXR61474_i, EC 1.8.4.12
   thioredoxin + a protein-L-methionine-(R)-S-oxide <-> thioredoxin disulfide + H2O + L-methionine zwitterion  (intracellular)
   Genes: MetaCyc_GCXG_3049_MONOMER

368. MNXR64198_i
   thioredoxin <-> thioredoxin disulfide + 2 e(-)  (intracellular)

369. MNXR61478_i, EC 2.3.3.5
   H2O + oxaloacetate + propanoyl-CoA <-> H(+) + CoA + (2S,3S)-2-methylcitrate(3-)  (intracellular)
   Genes: MetaCyc_GCXG_986_MONOMER

370. MNXR24189_i
   H(+) + heptosyl-Kdo2-lipid IVA + ADP <-> (KDO)2-lipid IVA + ADP-L-glycero-beta-D-manno-heptose  (intracellular)
   Genes: MetaCyc_GCXG_5291_MONOMER

371. MNXR37953_i, EC 2.4.-.-
   2 H(+) + ADP-L-glycero-beta-D-manno-heptose + Kdo2-lipid A(6-) <-> ADP + heptosyl-Kdo2-lipid A  (intracellular)
   Genes: MetaCyc_GCXG_5291_MONOMER

372. MNXR37951_i, EC 2.-.-.-
   H(+) + ADP + (heptosyl)2-Kdo2-lipid A <-> ADP-L-glycero-beta-D-manno-heptose + heptosyl-Kdo2-lipid A  (intracellular)

373. MNXR37956_i, EC 2.4.-.-
   H(+) + ADP + glucosyl-(heptosyl)3-Kdo2-lipid A-phosphate <-> ADP-L-glycero-beta-D-manno-heptose + glucosyl-(heptosyl)2-Kdo2-lipid A-phosphate  (intracellular)

374. MNXR37955_i, EC 2.7.1.-
   H(+) + ADP + glucosyl-(heptosyl)2-Kdo2-lipid A-phosphate <-> ATP + glucosyl-(heptosyl)2-Kdo2-lipid A  (intracellular)

375. MNXR63878_i, EC 2.4.1.-
   H(+) + UDP + glucosyl-(heptosyl)2-Kdo2-lipid A <-> UDP-D-glucose(2-) + (heptosyl)2-Kdo2-lipid A  (intracellular)

376. MNXR63881_i, EC 2.4.1.58
   H(+) + UDP + galactosyl-(glucosyl)3-(heptosyl)3-Kdo2-lipid A-bisphosphate <-> UDP-D-glucose(2-) + galactosyl-(glucosyl)2-(heptosyl)3-Kdo2-lipid A-bisphosphate  (intracellular)

377. MNXR63880_i, EC 2.4.1.73
   H(+) + UDP + galactosyl-(glucosyl)2-(heptosyl)3-Kdo2-lipid A-bisphosphate <-> UDP-D-glucose(2-) + galactosyl-glucosyl-(heptosyl)3-Kdo2-lipid A-bisphosphate  (intracellular)

378. MNXR63879_i, EC 2.4.1.44
   H(+) + UDP + galactosyl-glucosyl-(heptosyl)3-Kdo2-lipid A-bisphosphate <-> UDP-alpha-D-galactose + glucosyl-(heptosyl)3-Kdo2-lipid A-bisphosphate  (intracellular)

379. MNXR37957_i, EC 2.7.1.-
   H(+) + ADP + glucosyl-(heptosyl)3-Kdo2-lipid A-bisphosphate <-> ATP + glucosyl-(heptosyl)3-Kdo2-lipid A-phosphate  (intracellular)

380. MNXR37961_i, EC 2.4.-.-
   H(+) + ADP + lipid A-core <-> ADP-L-glycero-beta-D-manno-heptose + galactosyl-(glucosyl)3-(heptosyl)3-Kdo2-lipid A-bisphosphate  (intracellular)

381. MNXR37478_i
   a DsrC protein with an intramolecular disulfide bond + hydrogen sulfide <-> [DsrC] persulfide  (intracellular)

382. MNXR21900_i, EC 1.16.9.1
   Fe(2+) + an oxidized rusticyanin <-> a reduced rusticyanin + Fe(3+)  (intracellular)

383. MNXR21901_i
   an oxidized cytochrome c552 + a reduced rusticyanin <-> a reduced cytochrome c552 + an oxidized rusticyanin  (intracellular)

384. MNXR20332_i, EC 5.3.3.8
   a cis-3-enoyl-CoA <-> a trans-2-enoyl-CoA  (intracellular)

385. phosphate-monoester phosphohydrolase, EC 3.1.3.1, 3.1.3.2
   a primary alcohol + phosphate <-> phosphate monoester (0) + H2O  (intracellular)
   Genes: MetaCyc_GCXG_3532_MONOMER
   KEGG R00626

386. MNXR37387_i, EC 1.1.2.8
   a primary alcohol + 2 an oxidized cytochrome c550 <-> aldehyde + 2 a reduced cytochrome c550  (intracellular)
   Genes: MetaCyc_GCXG_2195_MONOMER

387. MNXR49865_i, EC 1.1.5.3
   glycerone phosphate + an electron-transfer-related quinol <-> an electron-transfer-related quinone + sn-glycerol 3-phosphate(2-)  (intracellular)
   Genes: MetaCyc_GCXG_3250_MONOMER

388. MNXR49244_i, EC 1.1.5.-
   pyruvate + an electron-transfer-related quinol <-> an electron-transfer-related quinone + (R)-lactate  (intracellular)

389. MNXR55516_i, EC 1.1.5.3, 1.1.99.5
   Ubiquinone-8 + sn-glycerol 3-phosphate(2-) <-> ubiquinol-8 + glycerone phosphate  (intracellular)

390. MNXR63889_i
   H(+) + ADP + 3-(3-sn-phosphatidyl)-sn-glycerol 1-phosphate <-> ATP + sn-glycerol 3-phosphate(2-)  (intracellular)
   Genes: MetaCyc_GCXG_3248_MONOMER

391. MNXR54793_i, EC 3.5.1.97
   H2O + an acyl-homoserine lactone <-> homoserinium lactone + fatty acid anion  (intracellular)
   Genes: MetaCyc_GCXG_1234_MONOMER

392. citrate hydroxymutase, EC 4.2.1.3
   isocitrate(3-) <-> citrate  (intracellular)
   Genes: PA0794 or acnA or acnB
   KEGG R01324

393. 3-isopropylmalate dehydratase, EC 4.2.1.33
   (2S)-2-isopropylmalate(2-) <-> (2R,3S)-3-isopropylmalate(2-)  (intracellular)
   Genes: leuC or leuD
   KEGG R10170

394. MNXR21943_i
   H2O + (9Z,12Z)-15,16-epoxyoctadeca-9,12-dienoate <-> (9Z,12Z)-15,16-dihydroxyoctadeca-9,12-dienoate  (intracellular)
   Genes: MetaCyc_GCXG_2299_MONOMER or MetaCyc_GCXG_3669_MONOMER or MetaCyc_GCXG_4236_MONOMER

395. MNXR8754_i, EC 5.1.3.3, 5.1.3.-
   beta-D-galactose <-> alpha-D-galactose  (intracellular)